AGORA2 Escherichia coli EC1869: Purine catabolism
Organism: Escherichia coli EC1869
17 reactions and 26 genes.

reaction | equation | compartment | EC | gene rule | PMID
5aizc decarboxylase | 5-amino-1-(5-phospho-D-ribosyl)imidazole-4-carboxylate + H+ → 5-amino-1-(5-phospho-D-ribosyl)imidazole + CO2 | cytosol | 4.1.1.21 | (ECEC1869_RS22000 and ECEC1869_RS21995) or ECEC1869_RS22000 or ECEC1869_RS21995 | -
5-Hydroxyisourate amidohydrolase | 5-Hydroxyisourate + H2O ⇌ 5-Hydroxy-2-oxo-4-ureido-2,5-dihydro-1H-imidazole-5-carboxylate + H+ | cytosol | - | ECEC1869_RS18325 or WP_000126564.1 | -
Adenosine Deaminase | Adenosine + H2O + H+ → Inosine + Ammonium | cytosol | 3.5.4.4 | ECEC1869_RS14740 or WP_000567512.1 | -
Purine-Nucleoside Phosphorylase (Inosine) | Inosine + phosphate ⇌ Hypoxanthine + alpha-D-Ribose 1-phosphate | cytosol | 2.4.2.1, 2.4.2.15 | ECEC1869_RS24845 or WP_000224877.1 | -
Purine-Nucleoside Phosphorylase (Deoxyinosine) | Deoxyinosine + phosphate ⇌ 2-Deoxy-D-ribose 1-phosphate + Hypoxanthine | cytosol | 2.4.2.1, 2.4.2.4 | ECEC1869_RS24845 or WP_000224877.1 | -
Purine-Nucleoside Phosphorylase (Deoxyadenosine) | 2-deoxyadenosine + phosphate ⇌ 2-Deoxy-D-ribose 1-phosphate + Adenine | cytosol | 2.4.2.1 | ECEC1869_RS24845 or WP_000224877.1 | -
Purine-Nucleoside Phosphorylase (Deoxyguanosine) | Deoxyguanosine + phosphate ⇌ 2-Deoxy-D-ribose 1-phosphate + Guanine | cytosol | 2.4.2.1, 2.4.2.4 | ECEC1869_RS24845 or WP_000224877.1 | -
Guanine Deaminase | Guanine + H2O + H+ → Ammonium + Xanthine | cytosol | 3.5.4.3 | (WP_010917852.1 or ECEC1869_RS07570) or (ECEC1869_RS14740 or WP_000567512.1) | -
Xanthine phosphoribosyltransferase, reversible | Diphosphate + Xanthosine 5-phosphate ⇌ 5-Phospho-alpha-D-ribose 1-diphosphate + Xanthine | cytosol | 2.4.2.22, 2.4.2.8 | ECEC1869_RS24160 or ECEC1869_RS23475 or WP_001291990.1 | -
Xanthine:NAD+ Oxidoreductase | H2O + NAD+ + Xanthine → H+ + NADH + Urate | cytosol | 1.17.1.4 | ECEC1869_RS23275 or (ECEC1869_RS07650 and ECEC1869_RS07645 and ECEC1869_RS07640) | -
Purine-Nucleoside Phosphorylase (Guanosine) | Guanosine + phosphate ⇌ Guanine + alpha-D-Ribose 1-phosphate | cytosol | 2.4.2.1, 2.4.2.15 | ECEC1869_RS24845 or WP_000224877.1 | -
Purine nucleoside:orthophosphate ribosyltransferase | Nebularine + phosphate ⇌ Purine + alpha-D-Ribose 1-phosphate | cytosol | - | WP_000224877.1 | -
adenosine hydrolase | Adenosine + H2O → Adenine + D-ribose | cytosol | 3.2.2.8 | ECEC1869_RS24625 or ECEC1869_RS11220 | -
allantoinase | Allantoin + H2O → allantoate + H+ | cytosol | 3.5.2.5 | ECEC1869_RS0125740 or ECEC1869_RS32030 or WP_000006883.1 or WP_000263694.1 | -
5-Nucleotidase (IMP) | H2O + IMP → Inosine + phosphate | cytosol | 3.1.3.5, 3.1.3.99 | ECEC1869_RS22235 | -
ureidoglycolate dehydrogenase | NAD+ + (-)-Ureidoglycolate → H+ + NADH + Oxalureate | cytosol | 1.1.1.154 | (ECEC1869_RS22025 or WP_000703903.1) or (WP_000703903.1 or ECEC1869_RS22025) | -
(S)-urdglyc[c]:nad[c]P+ oxidoreductase | NADP+ + (-)-Ureidoglycolate ⇌ H+ + NADPH + Oxalureate | cytosol | 1.1.1.154 | (WP_000703903.1 or ECEC1869_RS22025) or (ECEC1869_RS22025 or WP_000703903.1) | -